Beta oxidation of even-chain fatty acids (peroxisomal) in Homo sapiens
Subsystem of Generic genome-scale metabolic model of Homo sapiens (QuantitativeBiology/ai-hackathon-humangem), a genome-scale metabolic model of Homo sapiens. It holds 48 reactions and 10 genes.

1. 12,15,18,21-tetracosatetraenoyl-CoA oxidation
   12,15,18,21-tetracosatetraenoyl-CoA + 11 CoA + 7 FAD + 11 H2O + 11 NAD+ → 12 acetyl-CoA + 7 FADH2 + 11 H+ + 11 NADH  (peroxisome)

2. (9Z,12Z,15Z,18Z,21Z)-tetracosapentaenoyl-CoA oxidation
   (9Z,12Z,15Z,18Z,21Z)-tetracosapentaenoyl-CoA + 11 CoA + 6 FAD + 11 H2O + 11 NAD+ → 12 acetyl-CoA + 6 FADH2 + 11 H+ + 11 NADH  (peroxisome)

3. (9Z,12Z,15Z,18Z)-tetracosatetraenoyl-CoA oxidation
   (9Z,12Z,15Z,18Z)-tetracosatetraenoyl-CoA + 11 CoA + 11 FAD + 11 H2O + 11 NAD+ → 12 acetyl-CoA + 11 FADH2 + 3 H+ + 11 NADH  (peroxisome)

4. acyl-CoA oxidase (hexacosanoyl-CoA), EC 1.3.3.6
   FAD + hexacosanoyl-CoA → (2E)-hexacosenoyl-CoA + FADH2  (peroxisome)
   Genes: ACOX3 or ACOX1
   Evidence: PMID 7876265, 17458872

5. enoyl-CoA hydratase ((2E)-hexacosenoyl-CoA), EC 4.2.1.17
   (2E)-hexacosenoyl-CoA + H2O → 3-hydroxyhexacosanoyl-CoA  (peroxisome)
   Genes: HADHA and EHHADH and ECI1
   Evidence: PMID 16385454, 8902629, 9089413

6. 3-hydroxyacyl-CoA dehydrogenase (3-hydroxyhexacosanoyl-CoA), EC 1.1.1.35, 1.1.1.211
   3-hydroxyhexacosanoyl-CoA + NAD+ → 3-oxohexacosanoyl-CoA + H+ + NADH  (peroxisome)
   Genes: ACAA1 and EHHADH and HSD17B4
   Evidence: PMID 16385454, 8902629, 9089413

7. acetyl-CoA C-acyltransferase (3-oxohexacosanoyl-CoA), EC 2.3.1.16
   3-oxohexacosanoyl-CoA + CoA → acetyl-CoA + tetracosanoyl-CoA  (peroxisome)
   Genes: ACAA1 and MYO5B
   Evidence: PMID 1679347

8. acyl-CoA oxidase (tetracosanoyl-CoA), EC 1.3.3.6
   FAD + tetracosanoyl-CoA → (2E)-tetracosenoyl-CoA + FADH2  (peroxisome)
   Genes: ACOX3 or ACOX1

9. enoyl-CoA hydratase ((2E)-tetracosenoyl-CoA), EC 4.2.1.17
   (2E)-tetracosenoyl-CoA + H2O → 3-hydroxytetracosanoyl-CoA  (peroxisome)
   Genes: HADHA and EHHADH and ECI1 and ECI2

10. 3-hydroxyacyl-CoA dehydrogenase (3-hydroxytetracosanoyl-CoA), EC 1.1.1.35, 1.1.1.211
   3-hydroxytetracosanoyl-CoA + NAD+ → 3-oxotetracosanoyl-CoA + H+ + NADH  (peroxisome)
   Genes: ACAA1 and EHHADH and HSD17B4

11. acetyl-CoA C-acyltransferase (3-oxotetracosanoyl-CoA), EC 2.3.1.16
   3-oxotetracosanoyl-CoA + CoA → acetyl-CoA + docosanoyl-CoA  (peroxisome)
   Genes: ACAA1 and MYO5B

12. acyl-CoA oxidase (docosanoyl-CoA), EC 1.3.3.6
   docosanoyl-CoA + FAD → (2E)-docosenoyl-CoA + FADH2  (peroxisome)
   Genes: ACOX3 or ACOX1

13. enoyl-CoA hydratase ((2E)-docosenoyl-CoA), EC 4.2.1.17
   (2E)-docosenoyl-CoA + H2O → 3-hydroxydocosanoyl-CoA  (peroxisome)
   Genes: EHHADH or HSD17B4

14. 3-hydroxyacyl-CoA dehydrogenase (3-hydroxydocosanoyl-CoA), EC 1.1.1.35, 1.1.1.211
   3-hydroxydocosanoyl-CoA + NAD+ → 3-oxodocosanoyl-CoA + H+ + NADH  (peroxisome)
   Genes: ACAA1 and EHHADH and HSD17B4

15. acetyl-CoA C-acyltransferase (3-oxodocosanoyl-CoA), EC 2.3.1.16
   3-oxodocosanoyl-CoA + CoA → acetyl-CoA + eicosanoyl-CoA  (peroxisome)
   Genes: ACAA1 and MYO5B

16. acyl-CoA oxidase (eicosanoyl-CoA), EC 1.3.3.6
   eicosanoyl-CoA + FAD → (2E)-eicosenoyl-CoA + FADH2  (peroxisome)
   Genes: ACOX3 or ACOX1

17. enoyl-CoA hydratase ((2E)-eicosenoyl-CoA), EC 4.2.1.17
   (2E)-eicosenoyl-CoA + H2O → 3-hydroxyeicosanoyl-CoA  (peroxisome)
   Genes: HADHA and EHHADH and ECI1 and ECI2

18. 3-hydroxyacyl-CoA dehydrogenase (3-hydroxyeicosanoyl-CoA), EC 1.1.1.35, 1.1.1.211
   3-hydroxyeicosanoyl-CoA + NAD+ → 3-oxoeicosanoyl-CoA + H+ + NADH  (peroxisome)
   Genes: ACAA1 and EHHADH and HSD17B4

19. acetyl-CoA C-acyltransferase (3-oxoeicosanoyl-CoA), EC 2.3.1.16
   3-oxoeicosanoyl-CoA + CoA → acetyl-CoA + stearoyl-CoA  (peroxisome)
   Genes: ACAA1 and MYO5B

20. acyl-CoA oxidase (stearoyl-CoA), EC 1.3.3.6
   FAD + stearoyl-CoA → (2E)-octadecenoyl-CoA + FADH2  (peroxisome)
   Genes: ACOX3 or ACOX1

21. enoyl-CoA hydratase ((2E)-octadecenoyl-CoA), EC 4.2.1.17
   (2E)-octadecenoyl-CoA + H2O → 3-hydroxyoctadecanoyl-CoA  (peroxisome)
   Genes: HADHA and EHHADH and ECI1 and ECI2

22. 3-hydroxyacyl-CoA dehydrogenase (3-hydroxyoctadecanoyl-CoA), EC 1.1.1.35, 1.1.1.211
   3-hydroxyoctadecanoyl-CoA + NAD+ → 3-oxooctadecanoyl-CoA + H+ + NADH  (peroxisome)
   Genes: ACAA1 and EHHADH and HSD17B4

23. acetyl-CoA C-acyltransferase (3-oxooctadecanoyl-CoA), EC 2.3.1.16
   3-oxooctadecanoyl-CoA + CoA → acetyl-CoA + palmitoyl-CoA  (peroxisome)
   Genes: ACAA1 and MYO5B

24. acyl-CoA oxidase (palmitoyl-CoA), EC 1.3.3.6
   FAD + palmitoyl-CoA → (2E)-hexadecenoyl-CoA + FADH2  (peroxisome)
   Genes: ACOX3 or ACOX1
   Evidence: PMID 17603022, 6240978, 7876265

25. (S)-3-Hydroxyhexadecanoyl-CoA hydro-lyase, EC 4.2.1.17
   (2E)-hexadecenoyl-CoA + H2O → (S)-3-hydroxyhexadecanoyl-CoA  (peroxisome)
   Genes: HADHA and EHHADH and ECI1 and ECI2
   Evidence: PMID 8012501, 8188243

26. (S)-3-Hydroxyhexadecanoyl-CoA:NAD+ oxidoreductase, EC 1.1.1.35, 1.1.1.211
   (S)-3-hydroxyhexadecanoyl-CoA + NAD+ → 3-oxopalmitoyl-CoA + H+ + NADH  (peroxisome)
   Genes: ACAA1 and EHHADH and HSD17B4
   Evidence: PMID 10231530, 10329704, 1550553, 1651711, 7150615, 8188243, 8687463, 9553139

27. myristoyl-CoA:acetylCoA C-myristoyltransferase, EC 2.3.1.16
   3-oxopalmitoyl-CoA + CoA → acetyl-CoA + myristoyl-CoA  (peroxisome)
   Genes: ACAA1 and MYO5B
   Evidence: PMID 10706581, 1121274, 1679347, 3194209, 6378901, 8241273

28. acyl-CoA oxidase (myristoyl-CoA), EC 1.3.3.6
   FAD + myristoyl-CoA → (2E)-tetradecenoyl-CoA + FADH2  (peroxisome)
   Genes: ACOX3 or ACOX1
   Evidence: PMID 17603022, 6240978, 7876265

29. (S)-3-Hydroxytetradecanoyl-CoA hydro-lyase, EC 4.2.1.17
   (2E)-tetradecenoyl-CoA + H2O → (S)-3-hydroxytetradecanoyl-CoA  (peroxisome)
   Genes: HADHA and EHHADH and ECI1 and ECI2
   Evidence: PMID 8012501, 8188243

30. (S)-3-Hydroxytetradecanoyl-CoA:NAD+ oxidoreductase, EC 1.1.1.35, 1.1.1.211
   (S)-3-hydroxytetradecanoyl-CoA + NAD+ → 3-oxotetradecanoyl-CoA + H+ + NADH  (peroxisome)
   Genes: ACAA1 and EHHADH and HSD17B4
   Evidence: PMID 10231530, 10329704, 1550553, 1651711, 7150615, 8188243, 8687463, 9553139

31. Lauroyl-CoA:acetyl-CoA C-acyltransferase, EC 2.3.1.16
   3-oxotetradecanoyl-CoA + CoA → acetyl-CoA + lauroyl-CoA  (peroxisome)
   Genes: ACAA1 and MYO5B
   Evidence: PMID 1121274, 1679347, 3194209, 6378901, 8241273

32. acyl-CoA oxidase (lauroyl-CoA), EC 1.3.3.6
   FAD + lauroyl-CoA → (2E)-dodecenoyl-CoA + FADH2  (peroxisome)
   Genes: ACOX3 or ACOX1
   Evidence: PMID 17603022, 6240978, 7876265

33. (S)-3-Hydroxydodecanoyl-CoA hydro-lyase, EC 4.2.1.17
   (2E)-dodecenoyl-CoA + H2O → (S)-3-hydroxydodecanoyl-CoA  (peroxisome)
   Genes: HADHA and EHHADH and ECI1 and ECI2
   Evidence: PMID 8012501, 8188243

34. (S)-3-hydroxydodecanoyl-CoA:NAD+ oxidoreductase, EC 1.1.1.35, 1.1.1.211
   (S)-3-hydroxydodecanoyl-CoA + NAD+ → 3-oxododecanoyl-CoA + H+ + NADH  (peroxisome)
   Genes: ACAA1 and EHHADH and HSD17B4
   Evidence: PMID 10231530, 10329704, 1550553, 1651711, 7150615, 8188243, 8687463, 9553139

35. Decanoyl-CoA:acetyl-CoA C-acyltransferase, EC 2.3.1.16
   3-oxododecanoyl-CoA + CoA → acetyl-CoA + decanoyl-CoA  (peroxisome)
   Genes: ACAA1 and MYO5B
   Evidence: PMID 1121274, 1679347, 3194209, 6378901, 8241273

36. acyl-CoA oxidase (decanoyl-CoA), EC 1.3.3.6
   decanoyl-CoA + FAD → (2E)-decenoyl-CoA + FADH2  (peroxisome)
   Genes: ACOX3 or ACOX1
   Evidence: PMID 17603022, 6240978, 7876265

37. (S)-Hydroxydecanoyl-CoA hydro-lyase, EC 4.2.1.17
   (2E)-decenoyl-CoA + H2O → (S)-hydroxydecanoyl-CoA  (peroxisome)
   Genes: EHHADH or HSD17B4
   Evidence: PMID 8012501, 8188243

38. (S)-hydroxydecanoyl-CoA:NAD+ oxidoreductase, EC 1.1.1.35, 1.1.1.211
   (S)-hydroxydecanoyl-CoA + NAD+ → 3-oxodecanoyl-CoA + H+ + NADH  (peroxisome)
   Genes: ACAA1 and EHHADH and HSD17B4
   Evidence: PMID 10231530, 10329704, 1550553, 1651711, 7150615, 8188243, 8687463, 9553139

39. Octanoyl-CoA:acetyl-CoA C-acyltransferase, EC 2.3.1.16
   3-oxodecanoyl-CoA + CoA → acetyl-CoA + octanoyl-CoA  (peroxisome)
   Genes: ACAA1 or SCP2
   Evidence: PMID 1121274, 1679347, 3194209, 6378901, 8241273

40. acyl-CoA oxidase (octanoyl-CoA), EC 1.3.3.6
   FAD + octanoyl-CoA → (2E)-octenoyl-CoA + FADH2  (peroxisome)
   Genes: ACOX3 or ACOX1
   Evidence: PMID 13295225, 3597357

41. (S)-Hydroxyoctanoyl-CoA hydro-lyase, EC 4.2.1.17
   (2E)-octenoyl-CoA + H2O → (S)-hydroxyoctanoyl-CoA  (peroxisome)
   Genes: HADHA and EHHADH and ECI1 and ECI2
   Evidence: PMID 8012501, 8188243, 13295248

42. (S)-hydroxyoctanoyl-CoA:NAD+ oxidoreductase, EC 1.1.1.35, 1.1.1.211
   (S)-hydroxyoctanoyl-CoA + NAD+ → 3-oxooctanoyl-CoA + H+ + NADH  (peroxisome)
   Genes: ACAA1 and EHHADH and HSD17B4
   Evidence: PMID 10231530, 10329704, 1550553, 1651711, 7150615, 8188243, 8687463, 9553139, 8687463

43. Hexanoyl-CoA:acetyl-CoA C-acyltransferase, EC 2.3.1.16
   3-oxooctanoyl-CoA + CoA → acetyl-CoA + hexanoyl-CoA  (peroxisome)
   Genes: ACAA1 and MYO5B
   Evidence: PMID 1121274, 1679347, 3194209, 6378901, 8241273, 1550553

44. acyl-CoA oxidase (hexanoyl-CoA), EC 1.3.3.6
   FAD + hexanoyl-CoA → (2E)-hexenoyl-CoA + FADH2  (peroxisome)
   Genes: ACOX3 or ACOX1
   Evidence: PMID 13295225, 3597357

45. (S)-Hydroxyhexanoyl-CoA hydro-lyase, EC 4.2.1.17
   (2E)-hexenoyl-CoA + H2O → (S)-hydroxyhexanoyl-CoA  (peroxisome)
   Genes: HADHA and EHHADH and ECI1 and ECI2
   Evidence: PMID 8012501, 8188243, 13295248

46. (S)-hydroxyhexanoyl-CoA:NAD+ oxidoreductase, EC 1.1.1.35, 1.1.1.211
   (S)-hydroxyhexanoyl-CoA + NAD+ → 3-oxohexanoyl-CoA + H+ + NADH  (peroxisome)
   Genes: ACAA1 and EHHADH and HSD17B4
   Evidence: PMID 10231530, 10329704, 1550553, 1651711, 7150615, 8188243, 8687463, 9553139, 8687463

47. butanoyl-CoA:acetyl-CoA C-butanoyltransferase, EC 2.3.1.16
   3-oxohexanoyl-CoA + CoA → acetyl-CoA + butyryl-CoA  (peroxisome)
   Genes: ACAA1 and MYO5B
   Evidence: PMID 10806397, 1121274, 1679347, 1735445, 1979337, 2048733, 3194209, 6378901, 8241273, 1550553

48. (S)-3-Hydroxybutanoyl-CoA:NAD+ oxidoreductase, EC 1.1.1.35, 1.1.1.211
   (S)-3-hydroxybutyryl-CoA + NAD+ → acetoacetyl-CoA + H+ + NADH  (peroxisome)
   Genes: ACAA1 and EHHADH and HSD17B4
   Evidence: PMID 10231530, 10329704, 1651711, 1735445, 6773478, 7150615, 8188243, 8687463, 9553139, 8687463, 10231530